Tyrosine, Tryptophan, and Phenylalanine Metabolism in an organism or community that the file does not name
Subsystem of SRR9206036.asm1 (Gibbons-Lab/2021_microbiome_course_data), a genome-scale metabolic model of an organism or community that the file does not name. It holds 18 reactions and 16 genes.
The model file names no subsystems; reactions are grouped by the subsystem or pathway that their identifiers have in BiGG, VMH, KEGG or MetaCyc, so a group may be only a fragment of its pathway.

reaction | equation | compartment | EC | gene rule | PMID
DDPA: 3-deoxy-D-arabino-heptulosonate 7-phosphate synthetase | D-Erythrose 4-phosphate + H2O + Phosphoenolpyruvate => 2-Dehydro-3-deoxy-D-arabino-heptonate 7-phosphate + Phosphate | cytosol | 2.5.1.54 | k141_9_95 | -
DHQS: 3-dehydroquinate synthase | 2-Dehydro-3-deoxy-D-arabino-heptonate 7-phosphate => 3-Dehydroquinate + Phosphate | cytosol | 4.2.3.4 | k141_64_44 | -
DHQTi: 3-dehydroquinate dehydratase, irreversible | 3-Dehydroquinate => 3-Dehydroshikimate + H2O | cytosol | 4.2.1.10 | k141_64_44 or k141_8_56 or k141_9_173 | -
SHK3Dr: Shikimate dehydrogenase | 3-Dehydroshikimate + H+ + NADPH <=> NADP+ + Shikimate | cytosol | 1.1.1.25, 1.1.1.282 | k141_64_44 or k141_65_40 | -
SHKK: Shikimate kinase | ATP + Shikimate => ADP + H+ + Shikimate 5-phosphate | cytosol | 2.7.1.71 | k141_46_174 or k141_64_44 | -
PSCVT: 3-phosphoshikimate 1-carboxyvinyltransferase | Phosphoenolpyruvate + Shikimate 5-phosphate <=> 5-O-(1-Carboxyvinyl)-3-phosphoshikimate + Phosphate | cytosol | 2.5.1.19 | k141_64_44 or k141_8_18 | -
CHORS: Chorismate synthase | 5-O-(1-Carboxyvinyl)-3-phosphoshikimate => Chorismate + Phosphate | cytosol | 4.2.3.5 | k141_8_17 | -
CHORM: Chorismate mutase | Chorismate => Prephenate | cytosol | 5.4.99.5 | k141_9_95 or k141_9_96 | -
PPND: Prephenate dehydrogenase | NAD+ + Prephenate => 3-(4-Hydroxyphenyl)pyruvate + CO2 + NADH | cytosol | 1.3.1.12 | k141_19_19 or k141_8_18 | -
TYRTA: Tyrosine transaminase | 2-Oxoglutarate + L-Tyrosine <=> 3-(4-Hydroxyphenyl)pyruvate + L-Glutamate | cytosol | 2.6.1.1, 2.6.1.5, 2.6.1.57, 2.6.1.9 | k141_21_157 or k141_46_30 or k141_54_24 or k141_54_40 | -
PHETA1: Phenylalanine transaminase | 2-Oxoglutarate + L-Phenylalanine <=> L-Glutamate + Phenylpyruvate | cytosol | 2.6.1.1, 2.6.1.5, 2.6.1.57, 2.6.1.9 | k141_21_157 or k141_46_30 or k141_54_24 or k141_54_40 | -
PPNDH: Prephenate dehydratase | H+ + Prephenate => CO2 + H2O + Phenylpyruvate | cytosol | 4.2.1.51, 4.2.1.91 | k141_9_96 | -
ANPRT: Anthranilate phosphoribosyltransferase | Anthranilate + 5-Phospho-alpha-D-ribose 1-diphosphate => Diphosphate + N-(5-Phospho-D-ribosyl)anthranilate | cytosol | 2.4.2.18 | - | -
PRAIi: Phosphoribosylanthranilate isomerase (irreversible) | N-(5-Phospho-D-ribosyl)anthranilate => 1-(2-Carboxyphenylamino)-1-deoxy-D-ribulose 5-phosphate | cytosol | 5.3.1.24 | - | -
IGPS: Indole-3-glycerol-phosphate synthase | 1-(2-Carboxyphenylamino)-1-deoxy-D-ribulose 5-phosphate + H+ => C'-(3-Indolyl)-glycerol 3-phosphate + CO2 + H2O | cytosol | 4.1.1.48 | - | -
TRPS1: Tryptophan synthase (indoleglycerol phosphate) | C'-(3-Indolyl)-glycerol 3-phosphate + L-Serine => Glyceraldehyde 3-phosphate + H2O + L-Tryptophan | cytosol | 4.2.1.20 | - | -
TRPAS2: Tryptophanase (L-tryptophan) | H2O + L-Tryptophan <=> Indole + Ammonium + Pyruvate | cytosol | 4.1.99.1 | k141_9_288 | -
TRPS2: Tryptophan synthase (indole) | Indole + L-Serine => H2O + L-Tryptophan | cytosol | 4.2.1.122, 4.2.1.20 | k141_65_68 | -